A KEGG organism pathway
Organism: Prochlorococcus marinus AS9601 (Prokaryotes > Bacteria > Cyanobacteriota > Prochlorococcus)
Derived from the reference map by orthology, which does not show that the pathway is active here.

Interactions and regulation (reference wiring, genes placed by orthology)
  beta-Lactam antibiotics inhibits mrcB, A9601_00411 [mrdA] and A9601_05741 [ftsI].

Genes
  mrcB (A9601_04821): putative penicillin binding protein [K05366; EC 2.4.99.28, 3.4.16.4]
  A9601_00411: Putative penicillin-binding protein [K05515; EC 3.4.16.4]
  A9601_05741: putative peptidoglycan synthetase (pbp transpeptidase domain) [K03587; EC 3.4.16.4]

Name of this pathway: beta-Lactam resistance - Prochlorococcus marinus AS9601
KEGG pathway pmb01501
Class: Human Diseases > Drug resistance: antimicrobial
